Lactobacillus reuteri strain 103p (Tjmoutinho/Lactobacillus): D-Glutamine and D-glutamate metabolism
Organism: Limosilactobacillus reuteri
3 reactions and 3 genes.
The model file names no subsystems; reactions are grouped by the subsystem or pathway that their identifiers have in BiGG, VMH, KEGG or MetaCyc, so a group may be only a fragment of its pathway.

1. glutamate racemase, EC 5.1.1.3
   L-Glutamate ⇌ D-Glutamate  (cytosol)
   Genes: 1598_._345_._peg_._1017 or 1598_._345_._peg_._73

2. UDP-N-acetylmuramoyl-L-alanine:D-glutamate ligase(ADP-forming), EC 6.3.2.9
   ATP + D-Glutamate + UDP-N-acetylmuramoyl-L-alanine → ADP + Phosphate + H+ + UDP-N-acetylmuramoyl-L-alanyl-D-glutamate  (cytosol)
   Genes: 1598_._345_._peg_._52

3. UDP-N-acetylmuramate:L-alanine ligase (ADP-forming), EC 6.3.2.8
   ATP + L-Alanine + UDP-MurNAc → ADP + Phosphate + H+ + UDP-N-acetylmuramoyl-L-alanine  (cytosol)

Genes: 1598_._345_._peg_._52, 1598_._345_._peg_._1017, 1598_._345_._peg_._73